Pathway: Phenylalanine, tyrosine and tryptophan biosynthesis - Microbacterium sp. PAMC22086
KEGG pathway mipp00400
Organism: Microbacterium sp. PAMC22086 (Prokaryotes > Bacteria > Actinomycetota > Microbacterium)
The steps and any description are KEGG's general ones. This genome's genes are matched to them by orthology.
Only part of this genome's gene assignments is listed here.
Class: Metabolism > Amino acid metabolism

## Reactions
2-Dehydro-3-deoxy-D-arabino-heptonate 7-phosphate => 3-Dehydroquinate. 2-Dehydro-3-deoxy-D-arabino-heptonate 7-phosphate <=> 3-Dehydroquinate + Orthophosphate (R03083, EC 4.2.3.4). Catalysed by 3-dehydroquinate synthase: aroB (KY497_12225).
